1280954.3 (emmamglass/ProbioticsAndWomensHealth): Naphthalene degradation
Organism: Hyphomonas polymorpha PS728
6 reactions and 17 genes.
The model file names no subsystems; reactions are grouped by the subsystem or pathway that their identifiers have in BiGG, VMH, KEGG or MetaCyc, so a group may be only a fragment of its pathway.
Gene identifiers with a prefix, such as brd:JL11_05815, appear to be sequence matches in KEGG and can belong to other species.

- (2-Naphthyl)methanol + NAD <=> 2-Naphthaldehyde + NADH + H+ in the cytosol. Alcohol:Nad+ Oxidoreductase (EC 1.1.1.1), encoded by brd:JL11_05815 or hne:HNE_0560 or hne:HNE_3486 or bky:D1093_07110 or aamy:GFC30_1926 or bxe:Bxe_C1266 or bals:HWV54_06770 or roy:G3A56_03155 or ara:Arad_2774 or bts:Btus_1061 or trb:HB776_18375 or rhi:NGR_c18040.
- 1-Naphthalenemethanol + NAD <=> 1-Naphthaldehyde + NADH + H+ in the cytosol. 1-Hydroxymethylnaphthalene:Nad+ Oxidoreductase (EC 1.1.1.1), encoded by brd:JL11_05815 or hne:HNE_0560 or hne:HNE_3486 or bky:D1093_07110 or aamy:GFC30_1926 or bxe:Bxe_C1266 or bals:HWV54_06770 or roy:G3A56_03155 or ara:Arad_2774 or bts:Btus_1061 or trb:HB776_18375 or rhi:NGR_c18040.
- trans-O-Hydroxybenzylidenepyruvate => 2-Hydroxychromene-2-carboxylate in the cytosol. 2-hydroxy-2H-chromene-2-carboxylate-(3E)-4-(2-hydroxyphenyl)-2-oxobut-3-enoate isomerase (EC 5.3.99.-, 5.99.1.4), encoded by rpj:N234_23845 or npn:JI59_21735 or gbi:PG2T_11410.
- m-Cresotic acid + NADH + O2 + 2 H+ => H2O + NAD + CO2 + 4-Methylcatechol in the cytosol. Salicylate,Nadh:Oxygen Oxidoreductase (1-Hydroxylating,Decarboxylating) (EC 1.14.13.1), encoded by hne:HNE_1879 or smy:BJP26_16470.
- 3-Methylsalicylate + NADH + O2 + 2 H+ => H2O + NAD + CO2 + 3-Methylcatechol in the cytosol. Salicylate,Nadh:Oxygen Oxidoreductase (1-Hydroxylating,Decarboxylating) (EC 1.14.13.1), encoded by hne:HNE_1879 or smy:BJP26_16470.
- 4-Hydroxymethylsalicylate + NADH + O2 + 2 H+ => 4-Hydroxymethylcatechol + H2O + NAD + CO2 in the cytosol. Salicylate,Nadh:Oxygen Oxidoreductase (1-Hydroxylating,Decarboxylating) (EC 1.14.13.1), encoded by hne:HNE_1879 or smy:BJP26_16470.

Genes: brd:JL11_05815, hne:HNE_0560, hne:HNE_3486, bky:D1093_07110, aamy:GFC30_1926, bxe:Bxe_C1266, bals:HWV54_06770, roy:G3A56_03155, ara:Arad_2774, bts:Btus_1061, trb:HB776_18375, rhi:NGR_c18040, rpj:N234_23845, npn:JI59_21735, gbi:PG2T_11410, hne:HNE_1879, smy:BJP26_16470